reductive acetyl coenzyme A pathway I (homoacetogenic bacteria) in an organism or community that the file does not name
Subsystem of filtered-Reactions.tbl (DriesClose/Validation-PaRMMoSaHN), a genome-scale metabolic model of an organism or community that the file does not name. It holds 3 reactions and 2 genes.

- ATP + Formate + Tetrahydrofolate -> Phosphate + ADP + 10-Formyltetrahydrofolate in the cytosol. Formate:tetrahydrofolate ligase (ADP-forming) (EC 6.3.4.3), encoded by MAHDIM_05765.
- H2O + 5-10-Methenyltetrahydrofolate <-> H+ + 10-Formyltetrahydrofolate in the cytosol. 5,10-Methenyltetrahydrofolate 5-hydrolase(decyclizing) (EC 3.5.4.9), encoded by MAHDIM_05015.
- NADP + 5-10-Methylenetetrahydrofolate <-> NADPH + 5-10-Methenyltetrahydrofolate in the cytosol. 5,10-methylenetetrahydrofolate:NADP+ oxidoreductase (EC 1.5.1.5), encoded by MAHDIM_05015.

Genes: MAHDIM_05765, MAHDIM_05015